One subsystem of GCF_051065075.1 (pascalaldo/bigg_models_data), a genome-scale metabolic model of an organism or community that the file does not name: 8 reactions and 10 genes.
The model file names no subsystems; reactions are grouped by the subsystem or pathway that their identifiers have in BiGG, VMH, KEGG or MetaCyc, so a group may be only a fragment of its pathway.

reaction | equation | compartment | EC | gene rule | PMID
6PHBG_2 | Cellobiose 6 phosphate C12H21O14P + H2O => D-Glucose 6-phosphate + D-Glucose + 2 H+ | cytosol | - | CLOINNGCF_051065075_16405 or CLOINNGCF_051065075_16825 or CLOINNGCF_051065075_21360 or CLOINNGCF_051065075_22735 | -
Beta-fructofuranosidase | H2O + Alpha,alpha'-Trehalose 6-phosphate <=> D-Fructose + D-Glucose 6-phosphate | cytosol | - | CLOINNGCF_051065075_06180 | -
Maltose 6  phosphate glucosidase | H2O + Maltose 6'-phosphate <=> D-Glucose 6-phosphate + D-Glucose | cytosol | 3.2.1.122 | CLOINNGCF_051065075_06180 or CLOINNGCF_051065075_22735 | -
Beta-glucosidase | Cellobiose + H2O <=> 2 D-Glucose | cytosol | 3.2.1.21, 3.2.1.74 | CLOINNGCF_051065075_05820 | -
Beta-glucoside kinase | ATP + Cellobiose + H2O => ADP + D-Glucose 6-phosphate + D-Glucose + H+ | cytosol | - | CLOINNGCF_051065075_18945 | -
Alpha glucosidase | H2O + Maltose => 2 D-Glucose | cytosol | 3.2.1.20 | CLOINNGCF_051065075_02875 | -
MNXR86162 | Maltose + Phosphate => H2O + Maltose 6'-phosphate | cytosol | - | CLOINNGCF_051065075_02870 | -
PGMT_2 | Beta D Glucose 1 phosphate => D-Glucose 6-phosphate | cytosol | - | CLOINNGCF_051065075_11720 | -

Genes: CLOINNGCF_051065075_16405, CLOINNGCF_051065075_16825, CLOINNGCF_051065075_21360, CLOINNGCF_051065075_22735, CLOINNGCF_051065075_05820, CLOINNGCF_051065075_18945, CLOINNGCF_051065075_06180, CLOINNGCF_051065075_02875, CLOINNGCF_051065075_02870, CLOINNGCF_051065075_11720

Subsystem: Starch and sucrose metabolism